Cholesterol metabolism in Acidaminococcus fermentans DSM 20731
Subsystem of panAcidaminococcus_fermentans (opencobra/cobratoolbox), a genome-scale metabolic model of Acidaminococcus fermentans DSM 20731. It holds 4 reactions and 3 genes.

- Dimethylallyl diphosphate + Isopentenyl diphosphate -> Geranyl diphosphate + Diphosphate in the cytosol. Dimethylallyltranstransferase (EC 2.5.1.1), encoded by unknown genes and g.2555.peg.1018 and unknown gene.
- Geranyl diphosphate + Isopentenyl diphosphate -> Farnesyl diphosphate + Diphosphate in the cytosol. Geranyltranstransferase (EC 2.5.1.10), encoded by unknown genes and g.2555.peg.1018) or g.2555.peg.1018.
- Farnesyl diphosphate + Isopentenyl diphosphate -> 2-trans,6-trans,10-trans-geranylgeranyl diphosphate(3-) + Diphosphate in the cytosol. Farnesyltranstransferase (EC 2.5.1.29), encoded by g.2555.peg.573.
- Farnesyl diphosphate + Isopentenyl diphosphate -> Diphosphate + trans,trans,cis-Geranylgeranyl diphosphate in the cytosol. Farnesyltranstransferase (Trans, Trans, Cis-Geranylgeranyl Diphosphate-Generating) (EC 2.5.1.-), encoded by g.2555.peg.581.